One subsystem of Clostridium_sp_L2_50_kbase_refined (hzauzqy/Exogenous-Nutrients), a genome-scale metabolic model of an organism or community that the file does not name: 9 reactions and 7 genes.

- Acetyl-CoA + Butanoyl-CoA ⇌ 3-Oxohexanoyl-CoA + CoA in the cytosol. acetyl-CoA C-acyltransferase (butanoyl-CoA) (r) (EC 2.3.1.16, 2.3.1.9), encoded by Clostridium_sp._L2-50.fna_assembly.RAST.CDS.1791 or Clostridium_sp._L2-50.fna_assembly.RAST.CDS.1791.
- Acetyl-CoA + Hexanoyl-CoA (n-C6:0CoA) ⇌ 3-Oxooctanoyl-CoA + CoA in the cytosol. acetyl-CoA C-acyltransferase (hexanoyl-CoA) (r) (EC 2.3.1.9), encoded by Clostridium_sp._L2-50.fna_assembly.RAST.CDS.1791.
- Acetyl-CoA + Octanoyl-CoA (n-C8:0CoA) ⇌ 3-Oxodecanoyl-CoA + CoA in the cytosol. acetyl-CoA C-acyltransferase (octanoyl-CoA) (r) (EC 2.3.1.16, 2.3.1.9), encoded by Clostridium_sp._L2-50.fna_assembly.RAST.CDS.1791 or Clostridium_sp._L2-50.fna_assembly.RAST.CDS.1791.
- Acetyl-CoA + Decanoyl-CoA (n-C10:0CoA) ⇌ 3-Oxododecanoyl-CoA + CoA in the cytosol. acetyl-CoA C-acyltransferase (decanoyl-CoA) (r) (EC 2.3.1.9), encoded by Clostridium_sp._L2-50.fna_assembly.RAST.CDS.1791 or Clostridium_sp._L2-50.fna_assembly.RAST.CDS.1791.
- Acetyl-CoA + Dodecanoyl-CoA (n-C12:0CoA) ⇌ 3-Oxotetradecanoyl-CoA + CoA in the cytosol. acetyl-CoA C-acyltransferase (dodecanoyl-CoA) (r) (EC 2.3.1.16, 2.3.1.9), encoded by Clostridium_sp._L2-50.fna_assembly.RAST.CDS.1791 or Clostridium_sp._L2-50.fna_assembly.RAST.CDS.1791.
- Acetyl-CoA + Tetradecanoyl-CoA (n-C14:0CoA) ⇌ 3-oxopalmitoyl-CoA(4-) + CoA in the cytosol. acetyl-CoA C-acyltransferase (tetradecanoyl-CoA) (r) (EC 2.3.1.155, 2.3.1.16, 2.3.1.9), encoded by Clostridium_sp._L2-50.fna_assembly.RAST.CDS.1791.
- Acetyl-CoA + ATP + Bicarbonate → ADP + H+ + Malonyl-CoA + phosphate in the cytosol. Acetyl Coenzyme A Carboxylase (EC 6.4.1.2), encoded by Clostridium_sp._L2-50.fna_assembly.RAST.CDS.1839 or Clostridium_sp._L2-50.fna_assembly.RAST.CDS.1837 or Clostridium_sp._L2-50.fna_assembly.RAST.CDS.1837 or Clostridium_sp._L2-50.fna_assembly.RAST.CDS.1146.
- acyl carrier protein + Malonyl-CoA ⇌ CoA + Malonyl-[acyl-carrier protein] in the cytosol. Malonyl Coenzyme A-Acp Transacylase (EC 2.3.1.-, 2.3.1.0, 2.3.1.39), encoded by Clostridium_sp._L2-50.fna_assembly.RAST.CDS.605 or Clostridium_sp._L2-50.fna_assembly.RAST.CDS.148 or Clostridium_sp._L2-50.fna_assembly.RAST.CDS.604.
- acyl carrier protein + Acetyl-CoA ⇌ Acetyl-ACP + CoA in the cytosol. Acetyl Coenzyme A Acp Transacylase (EC 2.3.1.-, 2.3.1.179, 2.3.1.180), encoded by Clostridium_sp._L2-50.fna_assembly.RAST.CDS.148 or Clostridium_sp._L2-50.fna_assembly.RAST.CDS.604.

Genes: Clostridium_sp._L2-50.fna_assembly.RAST.CDS.1791, Clostridium_sp._L2-50.fna_assembly.RAST.CDS.1839, Clostridium_sp._L2-50.fna_assembly.RAST.CDS.1837, Clostridium_sp._L2-50.fna_assembly.RAST.CDS.1146, Clostridium_sp._L2-50.fna_assembly.RAST.CDS.148, Clostridium_sp._L2-50.fna_assembly.RAST.CDS.604, Clostridium_sp._L2-50.fna_assembly.RAST.CDS.605

Subsystem: Fatty acid oxidation